W296_S350.asm1 (Gibbons-Lab/2023_cdiff_venturelli): PEP-dependent transporter
Organism: an organism or community that the file does not name
6 reactions and 32 genes.
The model file names no subsystems; reactions are grouped by the subsystem or pathway that their identifiers have in BiGG, VMH, KEGG or MetaCyc, so a group may be only a fragment of its pathway.

1. CELLBpts_2
   Cellobiose [extracellular space] + 2 H+ [cytosol] + Phosphoenolpyruvate [cytosol] → Cellobiose 6 phosphate C12H21O14P [cytosol] + Pyruvate [cytosol]
   Genes: (W296_S350_k141_130_26 and W296_S350_k141_130_27 and W296_S350_k141_130_28) or (W296_S350_k141_139_12 and W296_S350_k141_139_13 and W296_S350_k141_139_14) or (W296_S350_k141_1_116 and W296_S350_k141_1_117 and W296_S350_k141_1_118) or (W296_S350_k141_1_118 and W296_S350_k141_1_154 and W296_S350_k141_1_155) or (W296_S350_k141_1_256 and W296_S350_k141_1_257 and W296_S350_k141_1_260)

2. DACHpts
   Diacetylchitobiose [extracellular space] + Phosphoenolpyruvate [cytosol] → Diacetylchitobiose-6-phosphate [cytosol] + Pyruvate [cytosol]
   Genes: W296_S350_k141_42_28 and W296_S350_k141_42_29 and W296_S350_k141_42_30

3. FUCpts
   L-fuculose [extracellular space] + Phosphoenolpyruvate [cytosol] → L-Fuculose 1-phosphate [cytosol] + Pyruvate [cytosol]

4. GLCADpts
   Alpha D-glucose [extracellular space] + Phosphoenolpyruvate [cytosol] → Alpha-D-glucose 6 phosphate [cytosol] + Pyruvate [cytosol]
   Genes: W296_S350_k141_46_117 or (W296_S350_k141_1_143 and W296_S350_k141_1_146) or (W296_S350_k141_1_173 and W296_S350_k141_1_176) or (W296_S350_k141_1_96 and W296_S350_k141_1_98) or (W296_S350_k141_43_41 and W296_S350_k141_43_43)

5. D-sorbitol transport via PEP:Pyr PTS (SBTpts)
   Phosphoenolpyruvate [cytosol] + D-Sorbitol [extracellular space] → Pyruvate [cytosol] + D-Sorbitol 6-phosphate [cytosol]
   Genes: (W296_S350_k141_139_105 and W296_S350_k141_139_107 and W296_S350_k141_139_108) or (W296_S350_k141_139_105 and W296_S350_k141_139_106 and W296_S350_k141_139_107 and W296_S350_k141_43_142)
   MetaNetX MNXR104290

6. TGTpts
   Phosphoenolpyruvate [cytosol] + Tagatose [extracellular space] → Pyruvate [cytosol] + D-Tagatose 6-phosphate [cytosol]
   Genes: W296_S350_k141_1_122

Genes: W296_S350_k141_130_26, W296_S350_k141_130_27, W296_S350_k141_130_28, W296_S350_k141_139_12, W296_S350_k141_139_13, W296_S350_k141_139_14, W296_S350_k141_1_116, W296_S350_k141_1_117, W296_S350_k141_1_118, W296_S350_k141_1_154, W296_S350_k141_1_155, W296_S350_k141_1_256, W296_S350_k141_1_257, W296_S350_k141_1_260, W296_S350_k141_42_28, W296_S350_k141_42_29, W296_S350_k141_42_30, W296_S350_k141_46_117, W296_S350_k141_1_143, W296_S350_k141_1_146, W296_S350_k141_1_173, W296_S350_k141_1_176, W296_S350_k141_1_96, W296_S350_k141_1_98, W296_S350_k141_43_41, W296_S350_k141_43_43, W296_S350_k141_139_105, W296_S350_k141_139_107, W296_S350_k141_139_108, W296_S350_k141_139_106, W296_S350_k141_43_142, W296_S350_k141_1_122